# Metabolic pathways - Xenorhabdus griffiniae (part 3 of 9)
KEGG pathway xgr01100
Organism: Xenorhabdus griffiniae (Prokaryotes > Bacteria > Enterobacteria > Xenorhabdus)
Derived from the reference map by orthology, which does not show that the pathway is active here.
Only part of this genome's gene assignments is listed here.

[Phenylacetate degradation, phenylaxetate => acetyl-CoA/succinyl-CoA (module M00878, complete in this genome)]
(7) 5-Carboxy-2-pentenoyl-CoA <=> (3S)-3-Hydroxyadipyl-CoA. 5-Carboxy-2-pentenoyl-CoA + H2O <=> (3S)-3-Hydroxyadipyl-CoA (R06942, EC 4.2.1.17). Catalysed by enoyl-CoA hydratase: paaF; 3-hydroxyacyl-CoA dehydrogenase / enoyl-CoA hydratase / 3-hydroxybutyryl-CoA epimerase: fadJ; 3-hydroxyacyl-CoA dehydrogenase / enoyl-CoA hydratase / 3-hydroxybutyryl-CoA epimerase / enoyl-CoA isomerase: fadB.
(8) (3S)-3-Hydroxyadipyl-CoA <=> 3-Oxoadipyl-CoA. (3S)-3-Hydroxyadipyl-CoA + NAD+ <=> 3-Oxoadipyl-CoA + NADH + H+ (R06941, EC 1.1.1.157, 1.1.1.35). Catalysed by 3-hydroxybutyryl-CoA dehydrogenase: QL128_00575; 3-hydroxyacyl-CoA dehydrogenase / enoyl-CoA hydratase / 3-hydroxybutyryl-CoA epimerase: fadJ; 3-hydroxyacyl-CoA dehydrogenase / enoyl-CoA hydratase / 3-hydroxybutyryl-CoA epimerase / enoyl-CoA isomerase: fadB.
(9) 3-Oxoadipyl-CoA <=> Succinyl-CoA. Succinyl-CoA + Acetyl-CoA <=> CoA + 3-Oxoadipyl-CoA (R00829, EC 2.3.1.16, 2.3.1.174). Catalysed by acetyl-CoA acyltransferase: fadA, fadI; 3-oxo-5,6-didehydrosuberyl-CoA/3-oxoadipyl-CoA thiolase: pcaF.

[Thiamine biosynthesis, prokaryotes, AIR (+ DXP/tyrosine) => TMP/TPP (module M00127, complete in this genome)]
(1) Sulfur-carrier protein <=> Adenylyl-[sulfur-carrier protein]. Sulfur-carrier protein + ATP <=> Adenylyl-[sulfur-carrier protein] + Diphosphate (R07459, EC 2.7.7.73). Catalysed by sulfur carrier protein ThiS adenylyltransferase: QL128_01800.
(2) Adenylyl-[sulfur-carrier protein] <=> Thiocarboxy-[sulfur-carrier protein]. [Enzyme]-S-sulfanylcysteine + Adenylyl-[sulfur-carrier protein] + Reduced acceptor <=> AMP + Thiocarboxy-[sulfur-carrier protein] + [Enzyme]-cysteine + Acceptor (R07461, EC 2.8.1.4). Catalysed by tRNA uracil 4-sulfurtransferase: thiI (QL128_16965).
(3) New starting compound: L-Tyrosine <=> Iminoglycine. L-Tyrosine + S-Adenosyl-L-methionine + Reduced acceptor <=> Iminoglycine + 4-Cresol + 5'-Deoxyadenosine + L-Methionine + Acceptor (R10246, EC 4.1.99.19). Catalysed by 2-iminoacetate synthase: thiH (QL128_01785).
(4) 1-Deoxy-D-xylulose 5-phosphate + Iminoglycine + Thiocarboxy-[sulfur-carrier protein] <=> 2-[(2R,5Z)-2-Carboxy-4-methylthiazol-5(2H)-ylidene]ethyl phosphate. 1-Deoxy-D-xylulose 5-phosphate + Iminoglycine + Thiocarboxy-[sulfur-carrier protein] <=> 2-[(2R,5Z)-2-Carboxy-4-methylthiazol-5(2H)-ylidene]ethyl phosphate + Sulfur-carrier protein + 2 H2O (R10247, EC 2.8.1.10). Catalysed by thiazole synthase: QL128_01790.
(5) 2-[(2R,5Z)-2-Carboxy-4-methylthiazol-5(2H)-ylidene]ethyl phosphate <=> 2-(2-Carboxy-4-methylthiazol-5-yl)ethyl phosphate. Reaction R09977.
(6) New starting compound: Aminoimidazole ribotide <=> 4-Amino-2-methyl-5-(phosphooxymethyl)pyrimidine. Aminoimidazole ribotide + S-Adenosyl-L-methionine <=> 4-Amino-2-methyl-5-(phosphooxymethyl)pyrimidine + 5'-Deoxyadenosine + L-Methionine + Formate + CO (R03472, EC 4.1.99.17). Catalysed by phosphomethylpyrimidine synthase: thiC (QL128_01810).
(7) 4-Amino-2-methyl-5-(phosphooxymethyl)pyrimidine <=> 4-Amino-5-hydroxymethyl-2-methylpyrimidine diphosphate. ATP + 4-Amino-2-methyl-5-(phosphooxymethyl)pyrimidine <=> ADP + 4-Amino-5-hydroxymethyl-2-methylpyrimidine diphosphate (R04509, EC 2.7.4.7). Catalysed by hydroxymethylpyrimidine/phosphomethylpyrimidine kinase: thiD (QL128_07875).
(8) 4-Amino-5-hydroxymethyl-2-methylpyrimidine diphosphate + 2-(2-Carboxy-4-methylthiazol-5-yl)ethyl phosphate <=> Thiamin monophosphate. 4-Amino-5-hydroxymethyl-2-methylpyrimidine diphosphate + 2-(2-Carboxy-4-methylthiazol-5-yl)ethyl phosphate <=> Thiamin monophosphate + Diphosphate + CO2 (R10712, EC 2.5.1.3). Catalysed by thiamine-phosphate pyrophosphorylase: thiE (QL128_01805).
(9) Thiamin monophosphate <=> Thiamin diphosphate. ATP + Thiamin monophosphate <=> ADP + Thiamin diphosphate (R00617, EC 2.7.4.16). Catalysed by thiamine-monophosphate kinase: thiL (QL128_17020).

[Deoxyribonucleotide biosynthesis, ADP/GDP/CDP/UDP => dATP/dGTP/dCTP/dUTP (module M00053, complete in this genome)]
(1) ADP <=> dADP. dADP + Thioredoxin disulfide + H2O <=> Thioredoxin + ADP (R02017, EC 1.17.4.1). Catalysed by ribonucleoside-diphosphate reductase alpha chain: nrdA (QL128_07405); ribonucleoside-diphosphate reductase beta chain: nrdB (QL128_07410).
(2) dADP <=> dATP. ATP + dADP <=> ADP + dATP (R01137, EC 2.7.4.6). Catalysed by nucleoside-diphosphate kinase: ndk (QL128_06485).
(3) New starting compound: GDP <=> dGDP. dGDP + Thioredoxin disulfide + H2O <=> GDP + Thioredoxin (R02019, EC 1.17.4.1). Catalysed by ribonucleoside-diphosphate reductase alpha chain: nrdA; ribonucleoside-diphosphate reductase beta chain: nrdB.
(4) dGDP <=> dGTP. ATP + dGDP <=> ADP + dGTP (R01857, EC 2.7.4.6). Catalysed by nucleoside-diphosphate kinase: ndk.
(5) New starting compound: CDP <=> dCDP. dCDP + Thioredoxin disulfide + H2O <=> Thioredoxin + CDP (R02024, EC 1.17.4.1). Catalysed by ribonucleoside-diphosphate reductase alpha chain: nrdA; ribonucleoside-diphosphate reductase beta chain: nrdB.
(6) dCDP <=> dCTP. ATP + dCDP <=> ADP + dCTP (R02326, EC 2.7.4.6). Catalysed by nucleoside-diphosphate kinase: ndk.
(7) New starting compound: UDP <=> dUDP. dUDP + Thioredoxin disulfide + H2O <=> Thioredoxin + UDP (R02018, EC 1.17.4.1). Catalysed by ribonucleoside-diphosphate reductase alpha chain: nrdA; ribonucleoside-diphosphate reductase beta chain: nrdB.
(8) dUDP <=> dUTP. ATP + dUDP <=> ADP + dUTP (R02331, EC 2.7.4.6). Catalysed by nucleoside-diphosphate kinase: ndk.

[Gluconeogenesis, oxaloacetate => fructose-6P (module M00003, complete in this genome)]
(1) Oxaloacetate <=> Phosphoenolpyruvate. ATP + Oxaloacetate <=> ADP + Phosphoenolpyruvate + CO2 (R00341, EC 4.1.1.49). Catalysed by phosphoenolpyruvate carboxykinase (ATP): pckA (QL128_00325).
(2) Phosphoenolpyruvate <=> 2-Phospho-D-glycerate. Reaction R00658 (eno), as in step 9 of module M00001.
(3) 2-Phospho-D-glycerate <=> 3-Phospho-D-glycerate. Reaction R01518 (gpmA, gpmB), as in step 8 of module M00001.
(4) 3-Phospho-D-glycerate <=> 3-Phospho-D-glyceroyl phosphate. Reaction R01512 (pgk), as in step 7 of module M00001.
(5) 3-Phospho-D-glyceroyl phosphate <=> D-Glyceraldehyde 3-phosphate. Reaction R01061 (gapA), as in step 6 of module M00001.
(6) D-Glyceraldehyde 3-phosphate <=> Glycerone phosphate. Reaction R01015 (tpiA), as in step 5 of module M00001.
(7) Glycerone phosphate + D-Glyceraldehyde 3-phosphate <=> D-Fructose 1,6-bisphosphate. Reaction R01068 (fbaA, fbaB), as in step 4 of module M00001.
(8) D-Fructose 1,6-bisphosphate <=> D-Fructose 6-phosphate. D-Fructose 1,6-bisphosphate + H2O <=> D-Fructose 6-phosphate + Orthophosphate (R00762, EC 3.1.3.11). Catalysed by fructose-1,6-bisphosphatase I: fbp (QL128_19230).

[Siroheme biosynthesis, glutamyl-tRNA => siroheme (module M00846, complete in this genome)]
(1) L-Glutamyl-tRNA(Glu) <=> (S)-4-Amino-5-oxopentanoate. Reaction R04109 (hemA), as in step 2 of module M00121.
(2) (S)-4-Amino-5-oxopentanoate <=> 5-Aminolevulinate. Reaction R02272 (QL128_02800, hemL), as in step 3 of module M00121.
(3) 5-Aminolevulinate <=> Porphobilinogen. Reaction R00036 (hemB), as in step 4 of module M00121.
(4) Porphobilinogen <=> Hydroxymethylbilane. Reaction R00084 (hemC), as in step 5 of module M00121.
(5) Hydroxymethylbilane <=> Uroporphyrinogen III. Reaction R03165 (hemD), as in step 6 of module M00121.
(6) Uroporphyrinogen III <=> Precorrin 2. 2 S-Adenosyl-L-methionine + Uroporphyrinogen III <=> 2 S-Adenosyl-L-homocysteine + Precorrin 2 (R03194, EC 2.1.1.107). Catalysed by uroporphyrin-III C-methyltransferase / precorrin-2 dehydrogenase / sirohydrochlorin ferrochelatase: cysG (QL128_03730); uroporphyrin-III C-methyltransferase: cobA (QL128_04825); uroporphyrin-III C-methyltransferase: hemX (QL128_19620).
(7) Precorrin 2 <=> Sirohydrochlorin. Precorrin 2 + NAD+ <=> Sirohydrochlorin + NADH + H+ (R03947, EC 1.3.1.76). Catalysed by uroporphyrin-III C-methyltransferase / precorrin-2 dehydrogenase / sirohydrochlorin ferrochelatase: cysG.
(8) Sirohydrochlorin <=> Siroheme. Siroheme + 2 H+ <=> Fe2+ + Sirohydrochlorin (R02864, EC 4.99.1.4). Catalysed by uroporphyrin-III C-methyltransferase / precorrin-2 dehydrogenase / sirohydrochlorin ferrochelatase: cysG.

[PreQ1 biosynthesis, GTP => 7-Aminomethyl-7-deazaguanine (module M00988, complete in this genome)]
(1) GTP <=> Formamidopyrimidine nucleoside triphosphate. Reaction R00428 (folE), as in step 1 of module M00126.
(2) Formamidopyrimidine nucleoside triphosphate <=> 2,5-Diaminopyrimidine nucleoside triphosphate. Reaction R05046 (folE), as in step 2 of module M00126.
(3) 2,5-Diaminopyrimidine nucleoside triphosphate <=> 2,5-Diamino-6-(5'-triphosphoryl-3',4'-trihydroxy-2'-oxopentyl)-amino-4-oxopyrimidine. Reaction R05048 (folE), as in step 3 of module M00126.
(4) 2,5-Diamino-6-(5'-triphosphoryl-3',4'-trihydroxy-2'-oxopentyl)-amino-4-oxopyrimidine <=> 7,8-Dihydroneopterin 3'-triphosphate. Reaction R04639 (folE), as in step 4 of module M00126.
(5) 7,8-Dihydroneopterin 3'-triphosphate <=> 6-Carboxy-5,6,7,8-tetrahydropterin. 7,8-Dihydroneopterin 3'-triphosphate + H2O <=> 6-Carboxy-5,6,7,8-tetrahydropterin + Acetaldehyde + Triphosphate (R09959, EC 4.1.2.50). Catalysed by 6-pyruvoyltetrahydropterin/6-carboxytetrahydropterin synthase: queD (QL128_03685).
(6) 6-Carboxy-5,6,7,8-tetrahydropterin <=> 7-Carboxy-7-carbaguanine. 6-Carboxy-5,6,7,8-tetrahydropterin <=> 7-Carboxy-7-carbaguanine + Ammonia (R10002, EC 4.3.99.3). Catalysed by 7-carboxy-7-deazaguanine synthase: queE (QL128_03680).
(7) 7-Carboxy-7-carbaguanine <=> 7-Cyano-7-carbaguanine. 2 ATP + Ammonia + 7-Carboxy-7-carbaguanine <=> 2 AMP + 2 Diphosphate + 7-Cyano-7-carbaguanine (R09978, EC 6.3.4.20). Catalysed by 7-cyano-7-deazaguanine synthase: queC (QL128_16685).
(8) 7-Cyano-7-carbaguanine <=> 7-Aminomethyl-7-carbaguanine. 7-Aminomethyl-7-carbaguanine + 2 NADP+ <=> 7-Cyano-7-carbaguanine + 2 NADPH + 2 H+ (R07605, EC 1.7.1.13). Catalysed by 7-cyano-7-deazaguanine reductase: queF (QL128_17905).

[Shikimate pathway, phosphoenolpyruvate + erythrose-4P => chorismate (module M00022, complete in this genome)]
(1) Phosphoenolpyruvate + D-Erythrose 4-phosphate <=> 2-Dehydro-3-deoxy-D-arabino-heptonate 7-phosphate. Phosphoenolpyruvate + D-Erythrose 4-phosphate + H2O <=> 2-Dehydro-3-deoxy-D-arabino-heptonate 7-phosphate + Orthophosphate (R01826, EC 2.5.1.54). Catalysed by 3-deoxy-7-phosphoheptulonate synthase: QL128_09330, aroG (QL128_13280), QL128_14230.
(2) 2-Dehydro-3-deoxy-D-arabino-heptonate 7-phosphate <=> 3-Dehydroquinate. 2-Dehydro-3-deoxy-D-arabino-heptonate 7-phosphate <=> 3-Dehydroquinate + Orthophosphate (R03083, EC 4.2.3.4). Catalysed by 3-dehydroquinate synthase: aroB (QL128_00265).
(3) 3-Dehydroquinate <=> 3-Dehydroshikimate. 3-Dehydroquinate <=> 3-Dehydroshikimate + H2O (R03084, EC 4.2.1.10). Catalysed by 3-dehydroquinate dehydratase II: aroQ (QL128_02235).
(4) 3-Dehydroshikimate <=> Shikimate. Shikimate + NADP+ <=> 3-Dehydroshikimate + NADPH + H+ (R02413, EC 1.1.1.25). Catalysed by shikimate dehydrogenase: aroE (QL128_19845).
(5) Shikimate <=> Shikimate 3-phosphate. ATP + Shikimate <=> ADP + Shikimate 3-phosphate (R02412, EC 2.7.1.71). Catalysed by shikimate kinase: aroK (QL128_00270), aroL (QL128_14340).
(6) Shikimate 3-phosphate <=> 5-O-(1-Carboxyvinyl)-3-phosphoshikimate. Phosphoenolpyruvate + Shikimate 3-phosphate <=> Orthophosphate + 5-O-(1-Carboxyvinyl)-3-phosphoshikimate (R03460, EC 2.5.1.19). Catalysed by 3-phosphoshikimate 1-carboxyvinyltransferase: aroA (QL128_12655).
(7) 5-O-(1-Carboxyvinyl)-3-phosphoshikimate <=> Chorismate. 5-O-(1-Carboxyvinyl)-3-phosphoshikimate <=> Chorismate + Orthophosphate (R01714, EC 4.2.3.5). Catalysed by chorismate synthase: aroC (QL128_06850).

[Pyridoxal phosphate biosynthesis, erythrose-4P => pyridoxal-P (module M00124, complete in this genome)]
(1) D-Erythrose 4-phosphate <=> 4-Phospho-D-erythronate. D-Erythrose 4-phosphate + NAD+ + H2O <=> 4-Phospho-D-erythronate + NADH + H+ (R01825, EC 1.2.1.72). Catalysed by D-erythrose 4-phosphate dehydrogenase: epd (QL128_15770).
(2) 4-Phospho-D-erythronate <=> 2-Oxo-3-hydroxy-4-phosphobutanoate. 4-Phospho-D-erythronate + NAD+ <=> 2-Oxo-3-hydroxy-4-phosphobutanoate + NADH + H+ (R04210, EC 1.1.1.290). Catalysed by erythronate-4-phosphate dehydrogenase: pdxB (QL128_06925).
(3) 2-Oxo-3-hydroxy-4-phosphobutanoate <=> O-Phospho-4-hydroxy-L-threonine. O-Phospho-4-hydroxy-L-threonine + 2-Oxoglutarate <=> 2-Oxo-3-hydroxy-4-phosphobutanoate + L-Glutamate (R05085, EC 2.6.1.52). Catalysed by phosphoserine aminotransferase: serC (QL128_12660).
(4) O-Phospho-4-hydroxy-L-threonine <=> 2-Amino-3-oxo-4-phosphonooxybutyrate. O-Phospho-4-hydroxy-L-threonine + NAD+ <=> 2-Amino-3-oxo-4-phosphonooxybutyrate + NADH + H+ (R05681, EC 1.1.1.262). Catalysed by 4-hydroxythreonine-4-phosphate dehydrogenase: pdxA (QL128_18625).
(5) 2-Amino-3-oxo-4-phosphonooxybutyrate <=> 3-Amino-2-oxopropyl phosphate. 2-Amino-3-oxo-4-phosphonooxybutyrate <=> 3-Amino-2-oxopropyl phosphate + CO2 (R07406, EC 1.1.1.262). Catalysed by 4-hydroxythreonine-4-phosphate dehydrogenase: pdxA.
(6) 3-Amino-2-oxopropyl phosphate <=> Pyridoxine phosphate. 3-Amino-2-oxopropyl phosphate + 1-Deoxy-D-xylulose 5-phosphate <=> Pyridoxine phosphate + Orthophosphate + 2 H2O (R05838, EC 2.6.99.2). Catalysed by pyridoxine 5-phosphate synthase: pdxJ (QL128_05495).
(7) Pyridoxine phosphate <=> Pyridoxal phosphate. Pyridoxine phosphate + Oxygen <=> Hydrogen peroxide + Pyridoxal phosphate (R00278, EC 1.4.3.5). Catalysed by pyridoxamine 5'-phosphate oxidase: pdxH (QL128_09460).

[UDP-MurNAc biosynthesis, Fru-6P => UDP-MurNAc (module M00995, complete in this genome)]
(1) D-Fructose 6-phosphate <=> D-Glucosamine 6-phosphate. L-Glutamine + D-Fructose 6-phosphate <=> L-Glutamate + D-Glucosamine 6-phosphate (R00768, EC 2.6.1.16). Catalysed by glutamine---fructose-6-phosphate transaminase (isomerizing): glmS (QL128_00075).
(2) D-Glucosamine 6-phosphate <=> alpha-D-Glucosamine 1-phosphate. alpha-D-Glucosamine 1-phosphate <=> D-Glucosamine 6-phosphate (R02060, EC 5.4.2.10). Catalysed by phosphoglucosamine mutase: glmM (QL128_19145).
(3) alpha-D-Glucosamine 1-phosphate <=> N-Acetyl-alpha-D-glucosamine 1-phosphate. Acetyl-CoA + alpha-D-Glucosamine 1-phosphate <=> CoA + N-Acetyl-alpha-D-glucosamine 1-phosphate (R05332, EC 2.3.1.157). Catalysed by bifunctional UDP-N-acetylglucosamine pyrophosphorylase / glucosamine-1-phosphate N-acetyltransferase: glmU (QL128_00080).
(4) N-Acetyl-alpha-D-glucosamine 1-phosphate <=> UDP-N-acetyl-alpha-D-glucosamine. UTP + N-Acetyl-alpha-D-glucosamine 1-phosphate <=> Diphosphate + UDP-N-acetyl-alpha-D-glucosamine (R00416, EC 2.7.7.23). Catalysed by bifunctional UDP-N-acetylglucosamine pyrophosphorylase / glucosamine-1-phosphate N-acetyltransferase: glmU.
(5) UDP-N-acetyl-alpha-D-glucosamine <=> UDP-N-acetyl-3-(1-carboxyvinyl)-D-glucosamine. Phosphoenolpyruvate + UDP-N-acetyl-alpha-D-glucosamine <=> UDP-N-acetyl-3-(1-carboxyvinyl)-D-glucosamine + Orthophosphate (R00660, EC 2.5.1.7). Catalysed by UDP-N-acetylglucosamine 1-carboxyvinyltransferase: murA (QL128_02445), QL128_18205.
(6) UDP-N-acetyl-3-(1-carboxyvinyl)-D-glucosamine <=> UDP-N-acetylmuramate. UDP-N-acetylmuramate + NAD+ <=> UDP-N-acetyl-3-(1-carboxyvinyl)-D-glucosamine + NADH + H+ (R03191, EC 1.3.1.98). Catalysed by UDP-N-acetylmuramate dehydrogenase: murB (QL128_20080). Alternatively: UDP-N-acetylmuramate + NADP+ <=> UDP-N-acetyl-3-(1-carboxyvinyl)-D-glucosamine + NADPH + H+ (R03192, EC 1.3.1.98). Catalysed by UDP-N-acetylmuramate dehydrogenase: murB.

[Methylcitrate cycle (module M00982, complete in this genome)]
(1) Oxaloacetate + Propanoyl-CoA <=> 2-Methylcitrate. 2-Methylcitrate + CoA <=> Propanoyl-CoA + Oxaloacetate + H2O (R00931, EC 2.3.3.5). Catalysed by 2-methylcitrate synthase: prpC.
(2) 2-Methylcitrate <=> 2-Methyl-trans-aconitate. Reaction R11263.
(3) 2-Methyl-trans-aconitate <=> (Z)-But-2-ene-1,2,3-tricarboxylate. Reaction R11264.
* Alternative to steps 2-3: 2-Methylcitrate <=> (Z)-But-2-ene-1,2,3-tricarboxylate. 2-Methylcitrate <=> (Z)-But-2-ene-1,2,3-tricarboxylate + H2O (R04424, EC 4.2.1.79). Catalysed by 2-methylcitrate dehydratase: QL128_05160.
(4) (Z)-But-2-ene-1,2,3-tricarboxylate <=> (2S,3R)-3-Hydroxybutane-1,2,3-tricarboxylate. (2S,3R)-3-Hydroxybutane-1,2,3-tricarboxylate <=> (Z)-But-2-ene-1,2,3-tricarboxylate + H2O (R04425, EC 4.2.1.99). Catalysed by aconitate hydratase 2 / 2-methylisocitrate dehydratase: acnB; aconitate hydratase A / 2-methylisocitrate dehydratase: acnA.
(5) (2S,3R)-3-Hydroxybutane-1,2,3-tricarboxylate <=> Succinate. (2S,3R)-3-Hydroxybutane-1,2,3-tricarboxylate <=> Pyruvate + Succinate (R00409, EC 4.1.3.30). Catalysed by isocitrate/methylisocitrate lyase: aceA (QL128_03355); methylisocitrate lyase: prpB (QL128_05170).
(6) Succinate <=> Fumarate. Reaction R02164 (sdhA, QL128_13375, sdhC, sdhD, frdA, QL128_01915, frdC, frdD), as in step 8 of module M00009.
(7) Fumarate <=> (S)-Malate. Reaction R01082 (fumC), as in step 9 of module M00009.
(8) (S)-Malate <=> Oxaloacetate. Reaction R00342 (mdh), as in step 10 of module M00009.

[Tryptophan biosynthesis, chorismate => tryptophan (module M00023, complete in this genome)]
(1) Chorismate <=> Anthranilate. Chorismate + Ammonia <=> Anthranilate + Pyruvate + H2O (R00985, EC 4.1.3.27). Catalysed by anthranilate synthase component I: QL128_09935; anthranilate synthase component II: QL128_09930. Alternatively: Chorismate + L-Glutamine <=> Anthranilate + Pyruvate + L-Glutamate (R00986, EC 4.1.3.27). Catalysed by anthranilate synthase component I: QL128_09935; anthranilate synthase component II: QL128_09930.
(2) Anthranilate <=> N-(5-Phospho-D-ribosyl)anthranilate. N-(5-Phospho-D-ribosyl)anthranilate + Diphosphate <=> Anthranilate + 5-Phospho-alpha-D-ribose 1-diphosphate (R01073, EC 2.4.2.18). Catalysed by anthranilate phosphoribosyltransferase: trpD (QL128_09925).
(3) N-(5-Phospho-D-ribosyl)anthranilate <=> 1-(2-Carboxyphenylamino)-1-deoxy-D-ribulose 5-phosphate (R03509, EC 5.3.1.24). Catalysed by indole-3-glycerol phosphate synthase / phosphoribosylanthranilate isomerase: trpCF (QL128_09920).
(4) 1-(2-Carboxyphenylamino)-1-deoxy-D-ribulose 5-phosphate <=> Indoleglycerol phosphate. 1-(2-Carboxyphenylamino)-1-deoxy-D-ribulose 5-phosphate <=> Indoleglycerol phosphate + CO2 + H2O (R03508, EC 4.1.1.48). Catalysed by indole-3-glycerol phosphate synthase / phosphoribosylanthranilate isomerase: trpCF.
(5) Indoleglycerol phosphate <=> L-Tryptophan. L-Serine + Indoleglycerol phosphate <=> L-Tryptophan + D-Glyceraldehyde 3-phosphate + H2O (R02722, EC 4.2.1.20). Catalysed by tryptophan synthase alpha chain: trpA (QL128_09910); tryptophan synthase beta chain: trpB (QL128_09915).

[De novo pyrimidine biosynthesis, glutamine (+ PRPP) => UMP (module M00051, complete in this genome)]
(1) L-Glutamine <=> Carbamoyl phosphate. 2 ATP + L-Glutamine + HCO3- + H2O <=> 2 ADP + Orthophosphate + L-Glutamate + Carbamoyl phosphate (R00575, EC 6.3.5.5). Catalysed by carbamoyl-phosphate synthase large subunit: carB (QL128_17550); carbamoyl-phosphate synthase small subunit: carA (QL128_17545).
(2) Carbamoyl phosphate <=> N-Carbamoyl-L-aspartate. Carbamoyl phosphate + L-Aspartate <=> Orthophosphate + N-Carbamoyl-L-aspartate (R01397, EC 2.1.3.2). Catalysed by aspartate carbamoyltransferase catalytic subunit: pyrB (QL128_18930); aspartate carbamoyltransferase regulatory subunit: pyrI (QL128_18990).
(3) N-Carbamoyl-L-aspartate <=> (S)-Dihydroorotate. (S)-Dihydroorotate + H2O <=> N-Carbamoyl-L-aspartate (R01993, EC 3.5.2.3). Catalysed by dihydroorotase: pyrC (QL128_11930).
(4) (S)-Dihydroorotate <=> Orotate. (S)-Dihydroorotate + Quinone <=> Orotate + Hydroquinone (R01868, EC 1.3.5.2). Catalysed by dihydroorotate dehydrogenase: pyrD (QL128_12530).
(5) Orotate + 5-Phospho-alpha-D-ribose 1-diphosphate <=> Orotidine 5'-phosphate. Orotidine 5'-phosphate + Diphosphate <=> Orotate + 5-Phospho-alpha-D-ribose 1-diphosphate (R01870, EC 2.4.2.10). Catalysed by orotate phosphoribosyltransferase: pyrE (QL128_20705).
(6) Orotidine 5'-phosphate <=> UMP. Orotidine 5'-phosphate <=> UMP + CO2 (R00965, EC 4.1.1.23). Catalysed by orotidine-5'-phosphate decarboxylase: pyrF (QL128_10010).

[Glyoxylate cycle (module M00012, complete in this genome)]
(1) Acetyl-CoA + Oxaloacetate <=> Citrate. Reaction R00351 (QL128_13395, prpC), as in step 1 of module M00009.
(2) Citrate <=> cis-Aconitate. Reaction R01325 (acnA, acnB), as in step 2 of module M00009.
(3) cis-Aconitate <=> Isocitrate. Reaction R01900 (acnA, acnB), as in step 2 of module M00009.
(4) Isocitrate <=> Glyoxylate. Isocitrate <=> Succinate + Glyoxylate (R00479, EC 4.1.3.1). Catalysed by isocitrate/methylisocitrate lyase: aceA.
(5) Acetyl-CoA + Glyoxylate <=> (S)-Malate. (S)-Malate + CoA <=> Acetyl-CoA + H2O + Glyoxylate (R00472, EC 2.3.3.9). Catalysed by malate synthase: aceB (QL128_03350).
(6) (S)-Malate <=> Oxaloacetate. Reaction R00342 (mdh), as in step 10 of module M00009.

[Und-P-alpha-L-Ara4N biosynthesis, UDP-Glc => UDP-L-Ara4FN => Und-P-alpha-L-Ara4N (module M00761, complete in this genome)]
(1) UDP-glucose <=> UDP-glucuronate. UDP-glucose + H2O + 2 NAD+ <=> UDP-glucuronate + 2 NADH + 2 H+ (R00286, EC 1.1.1.22). Catalysed by UDPglucose 6-dehydrogenase: QL128_09800.
(2) UDP-glucuronate <=> UDP-L-Ara4O. UDP-glucuronate + NAD+ <=> UDP-L-Ara4O + CO2 + NADH + H+ (R07658, EC 1.1.1.305). Catalysed by UDP-4-amino-4-deoxy-L-arabinose formyltransferase / UDP-glucuronic acid dehydrogenase (UDP-4-keto-hexauronic acid decarboxylating): arnA (QL128_09260).
(3) UDP-L-Ara4O <=> UDP-L-Ara4N. UDP-L-Ara4O + L-Glutamate <=> UDP-L-Ara4N + 2-Oxoglutarate (R07659, EC 2.6.1.87). Catalysed by UDP-4-amino-4-deoxy-L-arabinose-oxoglutarate aminotransferase: arnB (QL128_09250).
(4) UDP-L-Ara4N <=> UDP-L-Ara4FN. 10-Formyltetrahydrofolate + UDP-L-Ara4N <=> Tetrahydrofolate + UDP-L-Ara4FN (R07660, EC 2.1.2.13). Catalysed by UDP-4-amino-4-deoxy-L-arabinose formyltransferase / UDP-glucuronic acid dehydrogenase (UDP-4-keto-hexauronic acid decarboxylating): arnA.
(5) UDP-L-Ara4FN <=> Undecaprenyl phosphate alpha-L-Ara4FN. UDP-L-Ara4FN + di-trans,poly-cis-Undecaprenyl phosphate <=> Undecaprenyl phosphate alpha-L-Ara4FN + UDP (R07661, EC 2.4.2.53). Catalysed by undecaprenyl-phosphate 4-deoxy-4-formamido-L-arabinose transferase: arnC (QL128_09255).
(6) Undecaprenyl phosphate alpha-L-Ara4FN <=> Undecaprenyl phosphate alpha-L-Ara4N. Undecaprenyl phosphate alpha-L-Ara4FN + H2O <=> Undecaprenyl phosphate alpha-L-Ara4N + Formate (R07662, EC 3.5.1.-). Catalysed by undecaprenyl phosphate-alpha-L-ara4FN deformylase: arnD (QL128_09265).

[Pyrimidine deoxyribonucleotide biosynthesis, UDP => dTTP (module M00938, complete in this genome)]
(1) UDP <=> dUDP. Reaction R02018 (nrdA, nrdB), as in step 7 of module M00053.
(2) dUDP <=> dUTP. Reaction R02331 (ndk), as in step 8 of module M00053.
(3) dUTP <=> dUMP. dUTP + H2O <=> dUMP + Diphosphate (R02100, EC 3.6.1.23). Catalysed by dUTP diphosphatase: dut (QL128_20695).
(4) dUMP <=> dTMP. dUMP + 5,10-Methylenetetrahydrofolate <=> Dihydrofolate + dTMP (R02101, EC 2.1.1.45). Catalysed by thymidylate synthase: thyA (QL128_18125).
(5) dTMP <=> dTDP. ATP + dTMP <=> ADP + dTDP (R02094, EC 2.7.4.9). Catalysed by dTMP kinase: tmk (QL128_07665).
(6) dTDP <=> dTTP. ATP + dTDP <=> ADP + dTTP (R02093, EC 2.7.4.6). Catalysed by nucleoside-diphosphate kinase: ndk.

[Ornithine-ammonia cycle (module M00978, complete in this genome)]
(1) Ammonia <=> L-Glutamine. ATP + L-Glutamate + Ammonia <=> ADP + Orthophosphate + L-Glutamine (R00253, EC 6.3.1.2). Catalysed by glutamine synthetase: glnA (QL128_00910).
(2) L-Glutamine <=> Carbamoyl phosphate. Reaction R00575 (carB, carA), as in step 1 of module M00051.
(3) Carbamoyl phosphate <=> L-Citrulline. Carbamoyl phosphate + L-Ornithine <=> Orthophosphate + L-Citrulline (R01398, EC 2.1.3.3). Catalysed by ornithine carbamoyltransferase: argF (QL128_18790).
(4) L-Citrulline <=> N-(L-Arginino)succinate. ATP + L-Citrulline + L-Aspartate <=> AMP + Diphosphate + N-(L-Arginino)succinate (R01954, EC 6.3.4.5). Catalysed by argininosuccinate synthase: QL128_20155.
(5) N-(L-Arginino)succinate <=> L-Arginine. N-(L-Arginino)succinate <=> Fumarate + L-Arginine (R01086, EC 4.3.2.1). Catalysed by argininosuccinate lyase: argH (QL128_20150).
(6) L-Arginine <=> CO2 + Ammonia. L-Arginine + 2 H2O <=> L-Ornithine + CO2 + 2 Ammonia (R13308, EC 3.5.3.27). Catalysed by arginine dihydrolase: QL128_10155.

[Ornithine biosynthesis, glutamate => ornithine (module M00028, complete in this genome)]
(1) L-Glutamate <=> N-Acetyl-L-glutamate. Acetyl-CoA + L-Glutamate <=> CoA + N-Acetyl-L-glutamate (R00259, EC 2.3.1.1). Catalysed by amino-acid N-acetyltransferase: argA (QL128_18010).
(2) N-Acetyl-L-glutamate <=> N-Acetyl-L-glutamate 5-phosphate. ATP + N-Acetyl-L-glutamate <=> ADP + N-Acetyl-L-glutamate 5-phosphate (R02649, EC 2.7.2.8). Catalysed by acetylglutamate kinase: argB (QL128_20160).
(3) N-Acetyl-L-glutamate 5-phosphate <=> N-Acetyl-L-glutamate 5-semialdehyde. N-Acetyl-L-glutamate 5-semialdehyde + Orthophosphate + NADP+ <=> N-Acetyl-L-glutamate 5-phosphate + NADPH + H+ (R03443, EC 1.2.1.38). Catalysed by N-acetyl-gamma-glutamyl-phosphate reductase: argC (QL128_20165).
(4) N-Acetyl-L-glutamate 5-semialdehyde <=> N-Acetylornithine. N-Acetylornithine + 2-Oxoglutarate <=> N-Acetyl-L-glutamate 5-semialdehyde + L-Glutamate (R02283, EC 2.6.1.11). Catalysed by acetylornithine/N-succinyldiaminopimelate aminotransferase: QL128_01565.
(5) N-Acetylornithine <=> L-Ornithine. N-Acetylornithine + H2O <=> Acetate + L-Ornithine (R00669, EC 3.5.1.16). Catalysed by acetylornithine deacetylase: argE (QL128_20170).

[Guanine ribonucleotide biosynthesis, IMP => GDP,GTP (module M00050, complete in this genome)]
(1) IMP <=> Xanthosine 5'-phosphate. IMP + NAD+ + H2O <=> Xanthosine 5'-phosphate + NADH + H+ (R01130, EC 1.1.1.205). Catalysed by IMP dehydrogenase: guaB (QL128_08105).
(2) Xanthosine 5'-phosphate <=> GMP. ATP + Xanthosine 5'-phosphate + Ammonia <=> AMP + Diphosphate + GMP (R01230, EC 6.3.5.2). Catalysed by GMP synthase (glutamine-hydrolysing): guaA (QL128_08110). Alternatively: ATP + Xanthosine 5'-phosphate + L-Glutamine + H2O <=> AMP + Diphosphate + GMP + L-Glutamate (R01231, EC 6.3.5.2). Catalysed by GMP synthase (glutamine-hydrolysing): guaA.
(3) GMP <=> GDP. ATP + GMP <=> ADP + GDP (R00332, EC 2.7.4.8). Catalysed by guanylate kinase: gmk (QL128_00980).
(4) GDP <=> GTP. ATP + GDP <=> ADP + GTP (R00330, EC 2.7.4.6). Catalysed by nucleoside-diphosphate kinase: ndk.

[Pyrimidine ribonucleotide biosynthesis, UMP => UDP/UTP,CDP/CTP (module M00052, complete in this genome)]
(1) UMP <=> UDP. ATP + UMP <=> ADP + UDP (R00158, EC 2.7.4.22). Catalysed by uridylate kinase: pyrH (QL128_03190).
(2) UDP <=> UTP. ATP + UDP <=> ADP + UTP (R00156, EC 2.7.4.6). Catalysed by nucleoside-diphosphate kinase: ndk.
(3) UTP <=> CTP. ATP + UTP + Ammonia <=> ADP + Orthophosphate + CTP (R00571, EC 6.3.4.2). Catalysed by CTP synthase: pyrG (QL128_04245). Alternatively: ATP + UTP + L-Glutamine + H2O <=> ADP + Orthophosphate + CTP + L-Glutamate (R00573, EC 6.3.4.2). Catalysed by CTP synthase: pyrG.
(4) CTP <=> CDP. ATP + CDP <=> ADP + CTP (R00570, EC 2.7.4.6). Catalysed by nucleoside-diphosphate kinase: ndk.

[Glucuronate degradation, glucuronate => pyruvate + glyceraldehyde-3P (module M00061, complete in this genome)]
(1) D-Glucuronate <=> D-Fructuronate (R01482, EC 5.3.1.12). Catalysed by glucuronate isomerase: uxaC (QL128_18420).
(2) D-Fructuronate <=> D-Mannonate. D-Mannonate + NAD+ <=> D-Fructuronate + NADH + H+ (R02454, EC 1.1.1.57). Catalysed by fructuronate reductase: QL128_18415.
(3) D-Mannonate <=> 2-Dehydro-3-deoxy-D-gluconate. D-Mannonate <=> 2-Dehydro-3-deoxy-D-gluconate + H2O (R05606, EC 4.2.1.8). Catalysed by mannonate dehydratase: uxuA (QL128_18410).
(4) 2-Dehydro-3-deoxy-D-gluconate <=> 2-Dehydro-3-deoxy-6-phospho-D-gluconate. ATP + 2-Dehydro-3-deoxy-D-gluconate <=> ADP + 2-Dehydro-3-deoxy-6-phospho-D-gluconate (R01541, EC 2.7.1.45). Catalysed by 2-dehydro-3-deoxygluconokinase: QL128_18425.
(5) 2-Dehydro-3-deoxy-6-phospho-D-gluconate <=> Pyruvate + D-Glyceraldehyde 3-phosphate. 2-Dehydro-3-deoxy-6-phospho-D-gluconate <=> D-Glyceraldehyde 3-phosphate + Pyruvate (R05605, EC 4.1.2.14). Catalysed by 2-dehydro-3-deoxyphosphogluconate aldolase / (4S)-4-hydroxy-2-oxoglutarate aldolase: QL128_18430.

[ADP-LDmanHep biosynthesis, sedoheptulose-7P => ADP-LDmanHep (module M00064, complete in this genome)]
(1) Sedoheptulose 7-phosphate <=> D-glycero-beta-D-manno-Heptose 7-phosphate (R05645, EC 5.3.1.28). Catalysed by D-sedoheptulose 7-phosphate isomerase: lpcA (QL128_14465).
